metaCycRxns (SysBioChalmers/RAVEN): glutathione-mediated detoxification II
Organism: an organism or community that the file does not name
9 reactions.

- ATP + H2O -> ADP + H+ + Phosphate. TRANS-RXN-358 (EC 7.6.2.3), no gene assigned. PMID 1455517.
- GSH + RX -> Halide + R-S-G. GSHTRAN-RXN (EC 2.5.1.18), no gene assigned.
- R-S-G + H2O -> CPD-6262 + L-Glutamate. RXN-6641 (EC 3.4.19.13), no gene assigned.
- CPD-6262 + H2O -> Glycine + S-Substituted-L-Cysteines. RXN-6642, no gene assigned.
- S-Substituted-L-Cysteines + H2O -> NH3 + Pyruvate + Thiols. L-cysteine-S-conjugate thiol-lyase (deaminating) (EC 4.4.1.13), no gene assigned.
- S-Adenosyl-L-methionine + Thiols -> S-Adenosyl-homocysteine + CH3-S- + H+. S-adenosyl-L-methionine:thiol S-methyltransferase (EC 2.1.1.9), no gene assigned.
- Malonyl-CoA + S-Substituted-L-Cysteines -> CoA + N-Malonyl-L-Cysteine-S-Conjugate + H+. RXN-12534, no gene assigned.
- R-S-G + H2O -> Glycine + S-Substituted-Glutamyl-Cysteine. RXN-12532, no gene assigned.
- S-Substituted-Glutamyl-Cysteine + H2O -> L-Glutamate + S-Substituted-L-Cysteines. RXN-12533, no gene assigned.